One subsystem of EMBL GEMs Bacteroides propionicifaciens DSM 19291 JCM 14649, a genome-scale metabolic model of Bacteroides propionicifaciens DSM 19291 JCM 14649: 6 reactions and 5 genes.
The model file names no subsystems; reactions are grouped by the subsystem or pathway that their identifiers have in BiGG, VMH, KEGG or MetaCyc, so a group may be only a fragment of its pathway.

1. Acetyl-CoA carboxylase, EC 6.4.1.2
   Acetyl-CoA + ATP + Bicarbonate → ADP + H+ + Malonyl-CoA + Phosphate  (cytosol)

2. Malonyl-CoA-ACP transacylase, EC 2.3.1.86
   Acyl carrier protein + Malonyl-CoA ⇌ CoA + Malonyl-[acyl-carrier protein]  (cytosol)
   Genes: WP_018108485.1

3. Beta-ketoacyl-ACP synthase, EC 2.3.1.86
   Acetyl-ACP + H+ + Malonyl-[acyl-carrier protein] → Acyl carrier protein + Acetoacetyl-ACP + CO2  (cytosol)
   Genes: WP_018108089.1 or WP_018108794.1 or WP_018108802.1 or WP_018110092.1

4. Acetyl-CoA ACP transacylase, EC 2.3.1.86
   Acyl carrier protein + Acetyl-CoA ⇌ Acetyl-ACP + CoA  (cytosol)
   Genes: WP_018108089.1 or WP_018108794.1 or WP_018108802.1 or WP_018110092.1

5. Beta-ketoacyl-ACP synthase (2), EC 2.3.1.180
   Acetyl-CoA + H+ + Malonyl-[acyl-carrier protein] → Acetoacetyl-ACP + CO2 + CoA  (cytosol)
   Genes: WP_018108089.1 or WP_018108794.1 or WP_018110092.1

6. Malonyl-ACP decarboxylase, EC 4.1.1.87
   H+ + Malonyl-[acyl-carrier protein] → Acetyl-ACP + CO2  (cytosol)
   Genes: WP_018108089.1 or WP_018108794.1 or WP_018108802.1 or WP_018110092.1

Genes: WP_018108089.1, WP_018108794.1, WP_018108802.1, WP_018110092.1, WP_018108485.1

Subsystem: Membrane Lipid Metabolism